biotin-carboxyl carrier protein assembly in an organism or community that the file does not name
Subsystem of metaCycRxns (SysBioChalmers/RAVEN), a genome-scale metabolic model of an organism or community that the file does not name. It holds 4 reactions.

- ATP + 3-methylcrotonoyl-CoA-carboxylase-lysine + BIOT => AMP + BCCP-biotin-L-lysine + PPi + H+. Biotin holoenzyme synthetase (EC 6.3.4.15), no gene assigned.
- 2 BCCP-biotin-L-lysine => a [BCCP dimer]-N6-biotinyl-L-lysine. RXN-7101, no gene assigned.
- ATP + H2CO3 + a [BCCP dimer]-N6-biotinyl-L-lysine => ADP + H+ + Phosphate + a [BCCP dimer]-N6-carboxybiotinyl-L-lysine. biotin carboxylase (EC 6.3.4.14), no gene assigned.
- Acetyl-CoA + a [BCCP dimer]-N6-carboxybiotinyl-L-lysine => Malonyl-CoA + a [BCCP dimer]-N6-biotinyl-L-lysine. RXN0-5055 (EC 2.1.3.15), no gene assigned.